KBase model GCF_000828655.1: Peptidoglycan biosynthesis
Organism: Pseudothermotoga caldifontis AZM44c09
7 reactions and 4 genes.
The model file names no subsystems; reactions are grouped by the subsystem or pathway that their identifiers have in BiGG, VMH, KEGG or MetaCyc, so a group may be only a fragment of its pathway.

1. Undecaprenyl-diphosphate phosphohydrolase (rxn03901_c0), EC 3.6.1.27
   H2O + Bactoprenyl diphosphate -> Phosphate + 2 H+ + Undecaprenylphosphate  (cytosol)
   Genes: TSP01S_RS01560
   KEGG R05627

2. UDPMurAc(oyl-L-Ala-D-gamma-Glu-L-Lys-D-Ala-D-Ala):undecaprenyl-phosphate phospho-N-acetylmuramoyl-pentapeptide-transferase (rxn03903_c0), EC 2.7.8.13
   Undecaprenylphosphate + UDPMurAc(oyl-L-Ala-D-gamma-Glu-L-Lys-D-Ala-D-Ala) <-> UMP + MurAc(oyl-L-Ala-D-gamma-Glu-L-Lys-D-Ala-D-Ala)-diphospho- undecaprenol  (cytosol)
   Genes: TSP01S_RS09340
   KEGG R05629

3. UDP-N-acetylmuramoyl-L-alanyl-gamma-D-glutamyl-meso-2,6-diaminopimeloyl-D-alanyl-D-alanine:undecaprenyl-phosphate phospho-N-acetylmuramoyl-pentapeptide-transferase (rxn03904_c0), EC 2.7.8.13
   Undecaprenylphosphate + UDP-N-acetylmuramoyl-L-alanyl-D-glutamyl-6-carboxy-L-lysyl-D-alanyl- D-alanine <-> UMP + Undecaprenyl-diphospho-N-acetylmuramoyl-L-alanyl-D-glutamyl-meso-2-6-diaminopimeloyl-D-alanyl-D-alanine  (cytosol)
   Genes: TSP01S_RS09340
   KEGG R05630

4. UDP-N-acetyl-D-glucosamine:undecaprenyl-diphospho-N-acetylmuramoyl-L-alanyl-gamma-D-glutamyl-meso-2,6-diaminopimeloyl-D-alanyl-D-alanine 4-beta-N-acetylglucosaminlytransferase (rxn03408_c0), EC 2.4.1.227
   UDP-N-acetylglucosamine + Undecaprenyl-diphospho-N-acetylmuramoyl-L-alanyl-D-glutamyl-meso-2-6-diaminopimeloyl-D-alanyl-D-alanine <-> UDP + Undecaprenyl-diphospho-N-acetylmuramoyl--N-acetylglucosamine-L-ala-D-glu-meso-2-6-diaminopimeloyl-D-ala-D-ala  (cytosol)
   Genes: TSP01S_RS04270
   KEGG R05032

5. Undecaprenyl-diphospho-N-acetylmuramoyl-(N-acetylglucosamine)- (rxn03409_c0), EC 6.3.1.2
   ATP + NH3 + Undecaprenyl-diphospho-N-acetylmuramoyl--N-acetylglucosamine-L-ala-D-glu-meso-2-6-diaminopimeloyl-D-ala-D-ala -> ADP + Phosphate + H+ + Undecaprenyl-diphospho-N-acetylmuramoyl-(N-acetylglucosamine)-L-alanyl-D-glutaminyl-meso-2,6-diaminopimeloyl-D-alanyl-D-alanine  (cytosol)
   Genes: TSP01S_RS06350

6. UDP-N-acetyl-D-glucosamine:N-acetyl-alpha-D-muramyl(oyl-L-Ala-gamma-D-Glu-L-Lys-D-Ala-D-Ala)-diphosphoundecaprenol 4-beta-N-acetylglucosaminlytransferase (rxn03933_c0), EC 2.4.1.227
   UDP-N-acetylglucosamine + MurAc(oyl-L-Ala-D-gamma-Glu-L-Lys-D-Ala-D-Ala)-diphospho- undecaprenol <-> UDP + Undecaprenyl-diphospho-N-acetylmuramoyl-(N-acetylglucosamine)-L-alanyl-gamma-D-glutamyl-L-lysyl-D-alanyl-D-alanine  (cytosol)
   Genes: TSP01S_RS04270
   KEGG R05662

7. Undecaprenyl-diphospho-N-acetylmuramoyl-(N-acetylglucosamine)-L-alanyl-gamma-D-glutamyl-L-lysyl-D-alanyl-D-alanine:ammonia ligase (ADP-forming) (rxn03407_c0), EC 6.3.5.-
   ATP + NH3 + Undecaprenyl-diphospho-N-acetylmuramoyl-(N-acetylglucosamine)-L-alanyl-gamma-D-glutamyl-L-lysyl-D-alanyl-D-alanine -> ADP + Phosphate + H+ + Undecaprenyl-diphospho-N-acetylmuramoyl-(N-acetylglucosamine)-L-alanyl-D-isoglutaminyl-L-lysyl-D-alanyl-D-alanine  (cytosol)
   Genes: TSP01S_RS06350
   KEGG R05030

Genes: TSP01S_RS04270, TSP01S_RS09340, TSP01S_RS06350, TSP01S_RS01560